Glycolysis / Gluconeogenesis in an organism or community that the file does not name
Subsystem of Model Exported from COBRA Toolbox (yms-xjtu/gsmmv1), a genome-scale metabolic model of an organism or community that the file does not name. It holds 19 reactions and 26 genes.

1. ATP:oxaloacetate carboxy-lyase (transphosphorylating;phosphoenolpyruvate-forming) (rxn00247_c0), EC 4.1.1.49
   ATP + Oxaloacetate → ADP + CO2 + Phosphoenolpyruvate  (cytosol)
   Genes: TX73_RS01865
   KEGG R00341

2. ATP:pyruvate 2-O-phosphotransferase (rxn00148_c0), EC 2.7.1.40
   ADP + Phosphoenolpyruvate + H+ → ATP + Pyruvate  (cytosol)
   Genes: TX73_RS21735
   KEGG R00200

3. pyruvate:thiamin diphosphate acetaldehydetransferase (decarboxylating) (rxn00011_c0), EC 1.2.4.1
   Pyruvate + TPP + H+ → CO2 + 2-Hydroxyethyl-ThPP  (cytosol)
   Genes: TX73_RS14855 and TX73_RS14850
   KEGG R00014

4. 2-(alpha-Hydroxyethyl)thiamine diphosphate:lipoamide (rxn02342_c0), EC 1.2.4.1
   Lipoamide + 2-Hydroxyethyl-ThPP → TPP + S-Acetyldihydrolipoamide  (cytosol)
   Genes: TX73_RS14855 and TX73_RS14850
   KEGG R03270

5. acetyl-CoA:enzyme N6-(dihydrolipoyl)lysine S-acetyltransferase (rxn01871_c0), EC 2.3.1.12
   CoA + S-Acetyldihydrolipoamide ⇌ Acetyl-CoA + Dihydrolipoamide  (cytosol)
   Genes: TX73_RS14840
   KEGG R02569

6. enzyme N6-(dihydrolipoyl)lysine:NAD+ oxidoreductase (rxn15694_c0), EC 1.8.1.4
   NAD + Dihydrolipoamide ⇌ NADH + H+ + Lipoamide  (cytosol)
   Genes: TX73_RS00960
   KEGG R07618

7. 2-phospho-D-glycerate hydro-lyase (phosphoenolpyruvate-forming) (rxn00459_c0), EC 4.2.1.11
   2-Phospho-D-glycerate ⇌ H2O + Phosphoenolpyruvate  (cytosol)
   Genes: TX73_RS14890
   KEGG R00658

8. Acetaldehyde:NAD+ oxidoreductase (rxn00506_c0), EC 1.2.1.3
   H2O + NAD + Acetaldehyde → NADH + Acetate + 2 H+  (cytosol)
   Genes: TX73_RS11105 or TX73_RS06195 or TX73_RS00575
   KEGG R00710

9. Acetate:CoA ligase (AMP-forming) (rxn00175_c0), EC 6.2.1.1
   ATP + CoA + Acetate → PPi + AMP + Acetyl-CoA + H+  (cytosol)
   Genes: TX73_RS11905 or TX73_RS01095 or TX73_RS17830
   KEGG R00235

10. Ethanol:NAD+ oxidoreductase (rxn00543_c0), EC 1.1.1.1
   NADH + H+ + Acetaldehyde ⇌ NAD + Ethanol  (cytosol)
   Genes: TX73_RS20325 or TX73_RS18940 or TX73_RS03490
   KEGG R00754

11. D-Fructose-1,6-bisphosphate 1-phosphohydrolase (rxn00549_c0), EC 3.1.3.11
   H2O + D-fructose-1,6-bisphosphate → Phosphate + D-fructose-6-phosphate  (cytosol)
   Genes: TX73_RS24120 or TX73_RS12945
   KEGG R00762

12. D-glucose-6-phosphate aldose-ketose-isomerase (rxn00558_c0), EC 5.3.1.9
   D-glucose-6-phosphate ⇌ D-fructose-6-phosphate  (cytosol)
   Genes: TX73_RS18835
   KEGG R00771

13. alpha-D-Glucose 1-phosphate 1,6-phosphomutase (rxn00704_c0), EC 5.4.2.2
   Glucose-1-phosphate ⇌ D-glucose-6-phosphate  (cytosol)
   Genes: TX73_RS07630
   KEGG R00959

14. alpha-D-Glucose 6-phosphate ketol-isomerase (rxn01977_c0), EC 5.3.1.9
   D-glucose-6-phosphate ⇌ beta-D-Glucose 6-phosphate  (cytosol)
   Genes: TX73_RS18835
   KEGG R02739

15. D-fructose-1,6-bisphosphate D-glyceraldehyde-3-phosphate-lyase (glycerone-phosphate-forming) (rxn00786_c0), EC 4.1.2.13
   D-fructose-1,6-bisphosphate ⇌ Glycerone-phosphate + Glyceraldehyde3-phosphate  (cytosol)
   Genes: TX73_RS24105 or TX73_RS04845
   KEGG R01068

16. D-glyceraldehyde-3-phosphate aldose-ketose-isomerase (rxn00747_c0), EC 5.3.1.1
   Glycerone-phosphate ⇌ Glyceraldehyde3-phosphate  (cytosol)
   Genes: TX73_RS14970
   KEGG R01015

17. D-Glyceraldehyde-3-phosphate:NAD+ oxidoreductase(phosphorylating) (rxn00781_c0), EC 1.2.1.12
   NAD + Phosphate + Glyceraldehyde3-phosphate ⇌ NADH + H+ + 1,3-Bisphospho-D-glycerate  (cytosol)
   Genes: TX73_RS04865
   KEGG R01061

18. ATP:3-phospho-D-glycerate 1-phosphotransferase (rxn01100_c0), EC 2.7.2.3
   ATP + 3-Phosphoglycerate ⇌ ADP + 1,3-Bisphospho-D-glycerate  (cytosol)
   Genes: TX73_RS04860
   KEGG R01512

19. 2-Phospho-D-glycerate 2,3-phosphomutase (rxn01106_c0), EC 5.4.2.1
   2-Phospho-D-glycerate ⇌ 3-Phosphoglycerate  (cytosol)
   Genes: TX73_RS01765
   KEGG R01518

Genes: TX73_RS14855, TX73_RS14850, TX73_RS21735, TX73_RS11905, TX73_RS01095, TX73_RS17830, TX73_RS01865, TX73_RS14890, TX73_RS11105, TX73_RS06195, TX73_RS00575, TX73_RS20325, TX73_RS18940, TX73_RS03490, TX73_RS24120, TX73_RS12945, TX73_RS07630, TX73_RS14970, TX73_RS04865, TX73_RS24105, TX73_RS04845, TX73_RS04860, TX73_RS01765, TX73_RS14840, TX73_RS18835, TX73_RS00960